Path2Models BMID000000141757: Pentose and glucuronate interconversions
Organism: Lactobacillus salivarius (strain UCC118)
8 reactions and 13 genes.
The model assigns no subsystems; reactions are grouped by the KEGG pathway of their KEGG reaction, so a group may be only a fragment of its pathway. Arrows are two-way because the pipeline did not curate directions.

reaction | equation | compartment | EC | gene rule | PMID
D-Ribulose-5-phosphate 3-epimerase | D-xylulose 5-phosphate(2-) ⇌ D-ribulose 5-phosphate(2-) | intracellular | 5.1.3.1 | LSL_1807 or LSL_1948 or MetaCyc_GJDJ_1945_MONOMER or MetaCyc_GJDJ_2096_MONOMER | -
D-Ribitol-5-phosphate:NAD+ 2-oxidoreductase | H(+) + NADH(2-) + D-ribulose 5-phosphate(2-) ⇌ D-ribitol 5-phosphate(2-) + NAD(+) | intracellular | 1.1.1.137 | LSL_1953 | -
D-Ribitol-5-phosphate:NADP+ 2-oxidoreductase | H(+) + D-ribulose 5-phosphate(2-) + NADPH ⇌ D-ribitol 5-phosphate(2-) + NADP(+) | intracellular | 1.1.1.137 | LSL_1953 or MetaCyc_GJDJ_2101_MONOMER | -
UDP-glucose:NAD+ 6-oxidoreductase | H2O + UDP-D-glucose(2-) + 2 NAD(+) ⇌ 3 H(+) + 2 NADH(2-) + UDP-alpha-D-glucuronate(3-) | intracellular | 1.1.1.22 | LSL_0979 or MetaCyc_GJDJ_1057_MONOMER | -
2-Dehydro-3-deoxy-D-gluconate:NAD+ 5-oxidoreductase | H(+) + NADH(2-) + 3-deoxy-D-glycero-hexo-2,5-diulosonate ⇌ 2-dehydro-3-deoxy-D-gluconate + NAD(+) | intracellular | 1.1.1.125, 1.1.1.127 | LSL_1793 | -
UTP:alpha-D-glucose-1-phosphate uridylyltransferase | H(+) + diphosphate(3-) + UDP-D-glucose(2-) ⇌ H(+) + UTP (3-) + alpha-D-glucose 1-phosphate(2-) | intracellular | 2.7.7.9 | LSL_1268 or MetaCyc_GJDJ_1355_MONOMER | -
ATP:L-xylulose 1-phosphotransferase | ATP + L-Xylulose ⇌ ADP + L-Xylulose 1-phosphate | intracellular | 2.7.1.5 | LSL_1752 | -
L-xylulose 1-phosphate glycolaldehyde-lyase (glycerone-phosphate-forming) | H(+) + glycolaldehyde + glycerone phosphate ⇌ L-Xylulose 1-phosphate | intracellular | 4.1.2.19 | LSL_1755 | -

Genes: LSL_1807, LSL_1948, MetaCyc_GJDJ_1945_MONOMER, MetaCyc_GJDJ_2096_MONOMER, LSL_1953, MetaCyc_GJDJ_2101_MONOMER, LSL_1268, MetaCyc_GJDJ_1355_MONOMER, LSL_0979, MetaCyc_GJDJ_1057_MONOMER, LSL_1793, LSL_1752, LSL_1755